A KEGG organism pathway
Organism: Sporomusa carbonis (Prokaryotes > Bacteria > other Bacillota > Sporomusa)
Derived from the reference map by orthology, which does not show that the pathway is active here.

## Reaction sequence 1
1) Pyruvate => (S)-2-Acetolactate. (S)-2-Acetolactate + CO2 <=> 2 Pyruvate (R00226, EC 2.2.1.6). Catalysed by acetolactate synthase I/II/III large subunit: ilvB_1 (SCACP_05580), ilvB1 (SCACP_12170), ilvB_2 (SCACP_39270); acetolactate synthase I/III small subunit: ilvH_1 (SCACP_05590), ilvH_2 (SCACP_39330).
2) (S)-2-Acetolactate <=> 3-Hydroxy-3-methyl-2-oxobutanoic acid (R05071, EC 1.1.1.86). Catalysed by ketol-acid reductoisomerase: ilvC_1 (SCACP_04860), ilvC_2 (SCACP_39320).
3) 3-Hydroxy-3-methyl-2-oxobutanoic acid => (R)-2,3-Dihydroxy-3-methylbutanoate. (R)-2,3-Dihydroxy-3-methylbutanoate + NADP+ <=> 3-Hydroxy-3-methyl-2-oxobutanoic acid + NADPH + H+ (R04440, EC 1.1.1.86). Catalysed by ketol-acid reductoisomerase: ilvC_1, ilvC_2.
* Alternative to steps 2-3: (S)-2-Acetolactate => (R)-2,3-Dihydroxy-3-methylbutanoate. (R)-2,3-Dihydroxy-3-methylbutanoate + NADP+ <=> (S)-2-Acetolactate + NADPH + H+ (R04439, EC 1.1.1.86). Catalysed by ketol-acid reductoisomerase: ilvC_1, ilvC_2.
4) (R)-2,3-Dihydroxy-3-methylbutanoate => 3-Methyl-2-oxobutanoic acid. (R)-2,3-Dihydroxy-3-methylbutanoate <=> 3-Methyl-2-oxobutanoic acid + H2O (R04441, EC 4.2.1.9). Catalysed by dihydroxy-acid dehydratase: ilvD_1 (SCACP_00310), ilvD_2 (SCACP_00500), ilvD_3 (SCACP_00690), ilvD_4 (SCACP_01220), ilvD_5 (SCACP_01320), ilvD_6 (SCACP_04880), ilvD_7 (SCACP_35020), ilvD_8 (SCACP_35270), ilvD_9 (SCACP_35650).
5) 3-Methyl-2-oxobutanoic acid <=> L-Valine. L-Valine + 2-Oxoglutarate <=> 3-Methyl-2-oxobutanoic acid + L-Glutamate (R01214, EC 2.6.1.42). Catalysed by branched-chain amino acid aminotransferase: ilvK (SCACP_04760), ilvE (SCACP_13040).
6) New starting compound: 2-Oxobutanoate => (S)-2-Aceto-2-hydroxybutanoate. Pyruvate + 2-Oxobutanoate <=> (S)-2-Aceto-2-hydroxybutanoate + CO2 (R08648, EC 2.2.1.6). Catalysed by acetolactate synthase I/II/III large subunit: ilvB_1, ilvB1, ilvB_2; acetolactate synthase I/III small subunit: ilvH_1, ilvH_2.
7) (S)-2-Aceto-2-hydroxybutanoate <=> (R)-3-Hydroxy-3-methyl-2-oxopentanoate (R05069, EC 1.1.1.86). Catalysed by ketol-acid reductoisomerase: ilvC_1, ilvC_2.
8) (R)-3-Hydroxy-3-methyl-2-oxopentanoate => (R)-2,3-Dihydroxy-3-methylpentanoate. (R)-2,3-Dihydroxy-3-methylpentanoate + NADP+ <=> (R)-3-Hydroxy-3-methyl-2-oxopentanoate + NADPH + H+ (R05068, EC 1.1.1.86). Catalysed by ketol-acid reductoisomerase: ilvC_1, ilvC_2.
9) (R)-2,3-Dihydroxy-3-methylpentanoate => (S)-3-Methyl-2-oxopentanoic acid. (R)-2,3-Dihydroxy-3-methylpentanoate <=> (S)-3-Methyl-2-oxopentanoic acid + H2O (R05070, EC 4.2.1.9). Catalysed by dihydroxy-acid dehydratase: ilvD_1, ilvD_2, ilvD_3, ilvD_4, ilvD_5, ilvD_6, ilvD_7, ilvD_8, ilvD_9.
10) (S)-3-Methyl-2-oxopentanoic acid <=> L-Isoleucine. L-Isoleucine + 2-Oxoglutarate <=> (S)-3-Methyl-2-oxopentanoic acid + L-Glutamate (R02199, EC 2.6.1.42). Catalysed by branched-chain amino acid aminotransferase: ilvK, ilvE.

## Reaction sequence 2
1) L-Glutamate => N-Acetyl-L-glutamate. Acetyl-CoA + L-Glutamate <=> CoA + N-Acetyl-L-glutamate (R00259, EC 2.3.1.1). Catalysed by amino-acid N-acetyltransferase: argA (SCACP_23060); glutamate N-acetyltransferase / amino-acid N-acetyltransferase: argJ (SCACP_04700); N-acetylglutamate synthase: ypeA (SCACP_24300).
2) N-Acetyl-L-glutamate => N-Acetyl-L-glutamate 5-phosphate. ATP + N-Acetyl-L-glutamate <=> ADP + N-Acetyl-L-glutamate 5-phosphate (R02649, EC 2.7.2.8). Catalysed by acetylglutamate kinase: argB (SCACP_04710).
3) N-Acetyl-L-glutamate 5-phosphate => N-Acetyl-L-glutamate 5-semialdehyde. N-Acetyl-L-glutamate 5-semialdehyde + Orthophosphate + NADP+ <=> N-Acetyl-L-glutamate 5-phosphate + NADPH + H+ (R03443, EC 1.2.1.38). Catalysed by N-acetyl-gamma-glutamyl-phosphate reductase: argC (SCACP_04690).
4) N-Acetyl-L-glutamate 5-semialdehyde => N-Acetylornithine. N-Acetylornithine + 2-Oxoglutarate <=> N-Acetyl-L-glutamate 5-semialdehyde + L-Glutamate (R02283, EC 2.6.1.11). Catalysed by acetylornithine/N-succinyldiaminopimelate aminotransferase: argD_1 (SCACP_04720).
5) N-Acetylornithine => L-Ornithine. N-Acetylornithine + H2O <=> Acetate + L-Ornithine (R00669, EC 3.5.1.16). Catalysed by acetylornithine deacetylase: ylmB (SCACP_08610). Alternatively: N-Acetylornithine + L-Glutamate <=> L-Ornithine + N-Acetyl-L-glutamate (R02282, EC 2.3.1.35). Catalysed by glutamate N-acetyltransferase / amino-acid N-acetyltransferase: argJ.

## Reaction sequence 3
1) 3-Methyl-2-oxobutanoic acid + Acetyl-CoA => alpha-Isopropylmalate. alpha-Isopropylmalate + CoA <=> Acetyl-CoA + 3-Methyl-2-oxobutanoic acid + H2O (R01213, EC 2.3.3.13). Catalysed by 2-isopropylmalate synthase: leuA_2 (SCACP_39310).
2) alpha-Isopropylmalate => (2R,3S)-3-Isopropylmalate. alpha-Isopropylmalate <=> 2-Isopropylmaleate + H2O (R03968, EC 4.2.1.33). Catalysed by 3-isopropylmalate/(R)-2-methylmalate dehydratase large subunit: hacA (SCACP_29100), leuC_1 (SCACP_29200), dmdA (SCACP_39300); 3-isopropylmalate/(R)-2-methylmalate dehydratase small subunit: dmdB_1 (SCACP_29090), dmdB_2 (SCACP_29190), dmdB_3 (SCACP_39290). Then: (2R,3S)-3-Isopropylmalate <=> 2-Isopropylmaleate + H2O (R04001, EC 4.2.1.33). Catalysed by 3-isopropylmalate/(R)-2-methylmalate dehydratase large subunit: hacA, leuC_1, dmdA; 3-isopropylmalate/(R)-2-methylmalate dehydratase small subunit: dmdB_1, dmdB_2, dmdB_3.
3) (2R,3S)-3-Isopropylmalate => 4-Methyl-2-oxopentanoate. (2R,3S)-3-Isopropylmalate + NAD+ <=> (2S)-2-Isopropyl-3-oxosuccinate + NADH + H+ (R04426, EC 1.1.1.85). Catalysed by 3-isopropylmalate dehydrogenase: leuB (SCACP_39280). Then: 4-Methyl-2-oxopentanoate + CO2 <=> (2S)-2-Isopropyl-3-oxosuccinate (R01652). Non-enzymatic.

## Reaction sequence 4 (genes listed for only part of it)
1) Pyruvate + Thiamin diphosphate => 2-(alpha-Hydroxyethyl)thiamine diphosphate. Pyruvate + Thiamin diphosphate <=> 2-(alpha-Hydroxyethyl)thiamine diphosphate + CO2 (R00014, EC 2.2.1.6). Catalysed by acetolactate synthase I/II/III large subunit: ilvB_1, ilvB1, ilvB_2; acetolactate synthase I/III small subunit: ilvH_1, ilvH_2.
2) 2-(alpha-Hydroxyethyl)thiamine diphosphate + Enzyme N6-(lipoyl)lysine => [Dihydrolipoyllysine-residue acetyltransferase] S-acetyldihydrolipoyllysine + Thiamin diphosphate. Reaction R03270. No gene is listed for this step.
3) [Dihydrolipoyllysine-residue acetyltransferase] S-acetyldihydrolipoyllysine => Acetyl-CoA + Enzyme N6-(dihydrolipoyl)lysine. Acetyl-CoA + Enzyme N6-(dihydrolipoyl)lysine <=> CoA + [Dihydrolipoyllysine-residue acetyltransferase] S-acetyldihydrolipoyllysine (R02569, EC 2.3.1.12). Catalysed by pyruvate dehydrogenase E2 component (dihydrolipoyllysine-residue acetyltransferase): pdhC (SCACP_24370).
* Alternative to steps 1-3: Pyruvate => Acetyl-CoA. Pyruvate + CoA + NAD+ <=> Acetyl-CoA + CO2 + NADH + H+ (R00209, EC 1.2.1.104). Catalysed by dihydrolipoyl dehydrogenase: sthA (SCACP_09160), pdhD (SCACP_24360), lpd (SCACP_38760); pyruvate dehydrogenase E2 component (dihydrolipoyllysine-residue acetyltransferase): pdhC. Alternatively: 2 Reduced ferredoxin + Acetyl-CoA + CO2 + 2 H+ <=> 2 Oxidized ferredoxin + Pyruvate + CoA (R01196, EC 1.2.7.1, 1.2.7.11). Catalysed by pyruvate ferredoxin oxidoreductase alpha subunit: porA (SCACP_34090); pyruvate ferredoxin oxidoreductase beta subunit: SCACP_34080; pyruvate ferredoxin oxidoreductase delta subunit: SCACP_10020, napF_3 (SCACP_34100); pyruvate ferredoxin oxidoreductase gamma subunit: padE_2 (SCACP_34110); 2-oxoglutarate/2-oxoacid ferredoxin oxidoreductase subunit alpha: korA_1 (SCACP_06410), padG (SCACP_12670), korA_2 (SCACP_14840), korA_3 (SCACP_17520); 2-oxoglutarate/2-oxoacid ferredoxin oxidoreductase subunit beta: SCACP_06420, korB_1 (SCACP_12680), SCACP_14850, korB_2 (SCACP_17510); pyruvate-ferredoxin/flavodoxin oxidoreductase: SCACP_04870, SCACP_11940, SCACP_33690. Alternatively: Pyruvate + CoA + Oxidized flavodoxin <=> Acetyl-CoA + CO2 + Reduced flavodoxin (R10866, EC 1.2.8.1). Catalysed by pyruvate-ferredoxin/flavodoxin oxidoreductase: SCACP_04870, SCACP_11940, SCACP_33690.
4) Enzyme N6-(dihydrolipoyl)lysine => Enzyme N6-(lipoyl)lysine. Enzyme N6-(dihydrolipoyl)lysine + NAD+ <=> Enzyme N6-(lipoyl)lysine + NADH + H+ (R07618, EC 1.8.1.4). Catalysed by dihydrolipoyl dehydrogenase: sthA, pdhD, lpd.

## Reaction sequence 5 (genes listed for only part of it)
1) Pyruvate => (R)-2-Methylmalate. Reaction R07399. No gene is listed for this step.
2) (R)-2-Methylmalate => 2-Methylmaleate. (R)-2-Methylmalate <=> 2-Methylmaleate + H2O (R03896, EC 4.2.1.35). Catalysed by 3-isopropylmalate/(R)-2-methylmalate dehydratase large subunit: hacA, leuC_1, dmdA; 3-isopropylmalate/(R)-2-methylmalate dehydratase small subunit: dmdB_1, dmdB_2, dmdB_3.
3) 2-Methylmaleate => D-erythro-3-Methylmalate. 2-Methylmaleate + H2O <=> D-erythro-3-Methylmalate (R03898, EC 4.2.1.35). Catalysed by 3-isopropylmalate/(R)-2-methylmalate dehydratase large subunit: hacA, leuC_1, dmdA; 3-isopropylmalate/(R)-2-methylmalate dehydratase small subunit: dmdB_1, dmdB_2, dmdB_3.
4) D-erythro-3-Methylmalate => 2-Oxobutanoate. 2-Oxobutanoate + CO2 + NADH + H+ <=> D-erythro-3-Methylmalate + NAD+ (R00994, EC 1.1.1.85). Catalysed by 3-isopropylmalate dehydrogenase: leuB.

## Further reactions
* Isocitrate => 2-Oxoglutarate. Isocitrate + NAD+ <=> 2-Oxoglutarate + CO2 + NADH + H+ (R00709, EC 1.1.1.41). Catalysed by isocitrate dehydrogenase (NAD+): icd (SCACP_29400).
* L-Aspartate => 4-Phospho-L-aspartate. ATP + L-Aspartate <=> ADP + 4-Phospho-L-aspartate (R00480, EC 2.7.2.4). Catalysed by aspartate kinase: SCACP_16780, lysC (SCACP_23360).
* 4-Phospho-L-aspartate => L-Aspartate 4-semialdehyde. L-Aspartate 4-semialdehyde + Orthophosphate + NADP+ <=> 4-Phospho-L-aspartate + NADPH + H+ (R02291, EC 1.2.1.11). Catalysed by aspartate-semialdehyde dehydrogenase: asd (SCACP_16770).
* 2-Oxoglutarate => Succinyl-CoA. 2 Reduced ferredoxin + Succinyl-CoA + CO2 + 2 H+ <=> 2 Oxidized ferredoxin + 2-Oxoglutarate + CoA (R01197, EC 1.2.7.11, 1.2.7.3). Catalysed by 2-oxoglutarate/2-oxoacid ferredoxin oxidoreductase subunit alpha: korA_1, padG, korA_2, korA_3; 2-oxoglutarate/2-oxoacid ferredoxin oxidoreductase subunit beta: SCACP_06420, korB_1, SCACP_14850, korB_2; 2-oxoglutarate ferredoxin oxidoreductase subunit delta: ndhI_1 (SCACP_12700), rsxB_3 (SCACP_14830), ndhI_2 (SCACP_17530); 2-oxoglutarate ferredoxin oxidoreductase subunit gamma: porC_1 (SCACP_06430), padE_1 (SCACP_14860), porC_3 (SCACP_17500).
* 2-Oxoglutarate => Succinyl-CoA. 2-Oxoglutarate + CoA + NAD+ <=> Succinyl-CoA + CO2 + NADH + H+ (R08549, EC 1.2.1.105). Catalysed by dihydrolipoyl dehydrogenase: sthA, pdhD, lpd.
* 2-Oxoadipate => Glutaryl-CoA. 2-Oxoadipate + CoA + NAD+ <=> Glutaryl-CoA + CO2 + NADH + H+ (R01933, EC 1.2.1.-). Catalysed by dihydrolipoyl dehydrogenase: sthA, pdhD, lpd.
* 2-Oxoadipate <=> L-2-Aminoadipate. L-2-Aminoadipate + 2-Oxoglutarate <=> 2-Oxoadipate + L-Glutamate (R01939, EC 2.6.1.39). Catalysed by 2-aminoadipate transaminase: hisC_1 (SCACP_10610).
* 3-Methyl-2-oxobutanoic acid => 2-Methylpropanoyl-CoA. 3-Methyl-2-oxobutanoic acid + CoA + NAD+ <=> 2-Methylpropanoyl-CoA + CO2 + NADH + H+ (R01210, EC 1.2.1.25). Catalysed by dihydrolipoyl dehydrogenase: sthA, pdhD, lpd.
* 2-Oxobutanoate => Propanoyl-CoA. 2 Oxidized ferredoxin + 2-Oxobutanoate + CoA <=> 2 Reduced ferredoxin + Propanoyl-CoA + CO2 + 2 H+ (R01199, EC 1.2.7.1). Catalysed by pyruvate ferredoxin oxidoreductase alpha subunit: porA; pyruvate ferredoxin oxidoreductase beta subunit: SCACP_34080; pyruvate ferredoxin oxidoreductase delta subunit: SCACP_10020, napF_3; pyruvate ferredoxin oxidoreductase gamma subunit: padE_2.
* 2-Oxobutanoate <=> (S)-2-Aminobutanoate. (S)-2-Aminobutanoate + 2-Oxoglutarate <=> 2-Oxobutanoate + L-Glutamate (R10991, EC 2.6.1.42). Catalysed by branched-chain amino acid aminotransferase: ilvK, ilvE.
* (S)-3-Methyl-2-oxopentanoic acid => (S)-2-Methylbutanoyl-CoA. (S)-3-Methyl-2-oxopentanoic acid + CoA + NAD+ <=> (S)-2-Methylbutanoyl-CoA + CO2 + NADH + H+ (R03171, EC 1.2.1.25). Catalysed by dihydrolipoyl dehydrogenase: sthA, pdhD, lpd.
* alpha-Isopropylmalate => (2R,3S)-3-Isopropylmalate. (2R,3S)-3-Isopropylmalate <=> alpha-Isopropylmalate (R10170, EC 4.2.1.33). Catalysed by 3-isopropylmalate/(R)-2-methylmalate dehydratase large subunit: hacA, leuC_1, dmdA; 3-isopropylmalate/(R)-2-methylmalate dehydratase small subunit: dmdB_1, dmdB_2, dmdB_3.
* (2R,3S)-3-Isopropylmalate => 4-Methyl-2-oxopentanoate. (2R,3S)-3-Isopropylmalate + NAD+ <=> 4-Methyl-2-oxopentanoate + CO2 + NADH + H+ (R10052, EC 1.1.1.85). Catalysed by 3-isopropylmalate dehydrogenase: leuB.
* 4-Methyl-2-oxopentanoate <=> L-Leucine. L-Leucine + 2-Oxoglutarate <=> 4-Methyl-2-oxopentanoate + L-Glutamate (R01090, EC 2.6.1.42). Catalysed by branched-chain amino acid aminotransferase: ilvK, ilvE.
* 4-Methyl-2-oxopentanoate => 3-Methylbutanoyl-CoA. 4-Methyl-2-oxopentanoate + CoA + NAD+ <=> 3-Methylbutanoyl-CoA + CO2 + NADH + H+ (R01651, EC 1.2.1.25). Catalysed by dihydrolipoyl dehydrogenase: sthA, pdhD, lpd.
* L-Alanine <=> Pyruvate. L-Alanine + Glyoxylate <=> Pyruvate + Glycine (R00369, EC 2.6.1.-). Catalysed by 2-aminoadipate transaminase: hisC_1.
* 2-(2'-Methylthio)ethylmalic acid <=> 3-(2'-Methylthio)ethylmalic acid (R08620, EC 4.2.1.170). Catalysed by 3-isopropylmalate/(R)-2-methylmalate dehydratase large subunit: hacA, leuC_1, dmdA.
* Links 2-Oxo-5-methylthiopentanoic acid and Homomethionine. 2-Oxo-5-methylthiopentanoic acid + L-Amino acid <=> Homomethionine + 2-Oxo acid (R08622, EC 2.6.1.-). Catalysed by branched-chain amino acid aminotransferase: ilvK, ilvE.
* 2-(3'-Methylthio)propylmalic acid <=> 3-(3'-Methylthio)propylmalic acid (R08624, EC 4.2.1.170). Catalysed by 3-isopropylmalate/(R)-2-methylmalate dehydratase large subunit: hacA, leuC_1, dmdA.
* Links 2-Oxo-6-methylthiohexanoic acid and Dihomomethionine. 2-Oxo-6-methylthiohexanoic acid + L-Amino acid <=> Dihomomethionine + 2-Oxo acid (R08626, EC 2.6.1.-). Catalysed by branched-chain amino acid aminotransferase: ilvK, ilvE.
* 2-(4'-Methylthio)butylmalic acid <=> 3-(4'-Methylthio)butylmalic acid (R08628, EC 4.2.1.170). Catalysed by 3-isopropylmalate/(R)-2-methylmalate dehydratase large subunit: hacA, leuC_1, dmdA.
* 2-(5'-Methylthio)pentylmalic acid <=> 3-(5'-Methylthio)pentylmalic acid (R08634, EC 4.2.1.170). Catalysed by 3-isopropylmalate/(R)-2-methylmalate dehydratase large subunit: hacA, leuC_1, dmdA.
* 2-(6'-Methylthio)hexylmalic acid <=> 3-(6'-Methylthio)hexylmalic acid (R08641, EC 4.2.1.170). Catalysed by 3-isopropylmalate/(R)-2-methylmalate dehydratase large subunit: hacA, leuC_1, dmdA.
* 2-(7'-Methylthio)heptylmalic acid <=> 3-(7'-Methylthio)heptylmalic acid (R08645, EC 4.2.1.170). Catalysed by 3-isopropylmalate/(R)-2-methylmalate dehydratase large subunit: hacA, leuC_1, dmdA.

The pathway described above: 2-Oxocarboxylic acid metabolism - Sporomusa carbonis
KEGG pathway scao01210
Class: Pathway map

## Modules complete in this genome
* Valine/isoleucine biosynthesis, pyruvate => valine / 2-oxobutanoate => isoleucine (M00019)
* Ornithine biosynthesis, glutamate => ornithine (M00028)
* Leucine biosynthesis, 2-oxoisovalerate => 2-oxoisocaproate (M00432)
* Pyruvate oxidation, pyruvate => acetyl-CoA (M00307)
